87883.148 (emmamglass/ProbioticsAndWomensHealth): Glyoxylate and dicarboxylate metabolism
Organism: Burkholderia multivorans
18 reactions and 59 genes.
The model file names no subsystems; reactions are grouped by the subsystem or pathway that their identifiers have in BiGG, VMH, KEGG or MetaCyc, so a group may be only a fragment of its pathway.
The model names genes by KEGG entries, such as bmu:Bmul_3565. These are probably homologs, not this organism's own genes.

- 10-Formyltetrahydrofolate + H2O <-> Formate + H+ + Tetrahydrofolate in the cytosol. Formyltetrahydrofolate Hydrolase (EC 3.5.1.10), encoded by bmu:Bmul_3565 or bmul:NP80_2897.
- Formate + NAD -> NADH + CO2 in the cytosol. Nad+ Oxidoreductase (EC 1.17.1.9, 1.2.1.2), encoded by bmul:NP80_3971 or bmu:Bmul_4598 or atu:Atu1548 or bmul:NP80_1127 or sul:SYO3AOP1_0029 or bmul:NP80_3970 or bmj:BMULJ_00877 or bmu:Bmul_4595 or bmul:NP80_1125 or bmul:NP80_1126 or eda:GWR55_03185 or bmul:NP80_5487.
- NAD + Glycine + Tetrahydrofolate <-> 5-10-Methylenetetrahydrofolate + NADH + CO2 + NH3 in the cytosol. Aminomethyltransferase (EC 1.4.4.2, 1.8.1.4, 2.1.2.10), encoded by bmul:NP80_4655 or paa:Paes_1439 or bmul:NP80_2253 or bmj:BMULJ_03123 or bmul:NP80_269 or bmk:DM80_1549 or bmul:NP80_1589 or noh:G5V57_22960 or age:AA314_08926.
- 2-Phosphoglycolate + H2O -> Phosphate + Glycolate in the cytosol. Phosphoglycolate Phosphatase, Glyoxysomal (EC 3.1.3.18), encoded by halo:BWR19_13035 or bmul:NP80_4809 or bme:BMEI1446 or bmj:BMULJ_00374 or ati:AL072_27445 or vai:BU251_00265 or bmj:BMULJ_01050.
- O2 + Glycolate -> H2O2 + Glyoxalate in the cytosol. (S)-2-Hydroxy-Acid Oxidase (EC 1.1.3.15), encoded by sfu:Sfum_0393 or bmul:NP80_764 or bmul:NP80_765 or brn:D1F64_04250 or bmul:NP80_766 or dao:Desac_0637 or slp:Slip_1086.
- D-threo-Isocitric acid <-> Succinate + Glyoxalate in the cytosol. ICL (EC 4.1.3.1), encoded by bmj:BMULJ_02018.
- NADP + Glycolate <-> NADPH + Glyoxalate + H+ in the cytosol. Glyoxylate Reductase (Nadp+) (EC 1.1.1.26, 1.1.1.79), encoded by bmul:NP80_3081 or bmu:Bmul_2200 or bmul:NP80_1806.
- 4-Hydroxy-2-oxoglutarate <-> Pyruvate + Glyoxalate in the cytosol. 2-Keto-4-Hydroxyglutaric Aldolase (EC 4.1.3.16, 4.1.3.42), encoded by bmj:BMULJ_00515.
- 2 Glyoxalate + H+ <-> Tartronate semialdehyde + CO2 in the cytosol. Glyoxylate Carboxy-Lyase (Dimerizing; Tartronate-Semialdehyde-Forming) (EC 4.1.1.47), encoded by bmul:NP80_1937.
- Glycerate + NADP <-> NADPH + H+ + Tartronate semialdehyde in the cytosol. (R)-Glycerate:NADP+ oxidoreductase (EC 1.1.1.60), encoded by bmk:DM80_3147 or bmj:BMULJ_01930.
- NAD + Glycerate <-> NADH + H+ + Tartronate semialdehyde in the cytosol. 2-Hydroxy-3-Oxopropionate Reductase (EC 1.1.1.60), encoded by bmk:DM80_3147 or bmj:BMULJ_01930.
- Hydroxypyruvate <-> Tartronate semialdehyde in the cytosol. Hydroxypyruvate Aldose-Ketose-Isomerase (EC 5.3.1.22), encoded by mpt:Mpe_A3533 or hlm:DV707_03685 or bmj:BMULJ_01848.
- (R)-3-Hydroxybutanoyl-CoA + NADP <-> NADPH + H+ + Acetoacetyl-CoA in the cytosol. (R)-3-Hydroxybutanoyl-CoA:NADP+ oxidoreductase (EC 1.1.1.36), encoded by bmk:DM80_2162 or bmj:BMULJ_01757.
- Tartrate + NAD <-> Oxaloglycolate + NADH + H+ in the cytosol. tartrate dehydrogenase (EC 1.1.1.93), encoded by bmul:NP80_5238 or bmul:NP80_3695 or bmul:NP80_3401.
- meso-Tartrate + NAD <-> NADH + H+ + Oxaloglycolate in the cytosol. meso-Tartaric acid:NAD+ oxidoreductase (EC 1.1.1.93), encoded by bmul:NP80_5238 or bmul:NP80_3695 or bmul:NP80_3401.
- (R)-3-Hydroxybutanoyl-CoA <-> H2O + Crotonyl-CoA in the cytosol. (3R)-3-Hydroxybutanoyl-CoA hydro-lyase (EC 4.2.1.55), encoded by pcj:CUJ87_25275.
- Oxalate + H+ -> CO2 + Formate in the cytosol. Oxalate Decarboxylase (EC 4.1.1.2), encoded by rpt:Rpal_1526.
- 2 H2O2 -> 2 H2O + O2 in the cytosol. CAT (EC 1.11.1.21, 1.11.1.6), encoded by bmul:NP80_1409 or bmul:NP80_146 or rsa:RSal33209_0845 or hda:BB347_06100.